One subsystem of CAG-269_sp904384245 (ParkinsonLab/Chicken_microbiome), a genome-scale metabolic model of an organism or community that the file does not name: 7 reactions and 1 gene.

reaction | equation | compartment | EC | gene rule | PMID
Phenyllactate:NAD+ oxidoreductase | NAD + PLCT <-> H+ + NADH + Phenylpyruvate | cytosol | 1.1.1.110, 1.1.1.222 | k141_327_17327_18307 | -
Phenyllactate:NADP+ oxidoreductase | NADP + PLCT <-> H+ + NADPH + Phenylpyruvate | cytosol | 1.1.1.110, 1.1.1.222 | k141_327_17327_18307 | -
Indolelactate:NAD+ oxidoreductase | NAD + Indolelactate <-> H+ + NADH + Indolepyruvate | cytosol | 1.1.1.110, 1.1.1.222 | k141_327_17327_18307 | -
4-hydroxyphenyllactate:NAD+ oxidoreductase | NAD + HPL <-> H+ + NADH + p-hydroxyphenylpyruvate | cytosol | 1.1.1.110, 1.1.1.222 | k141_327_17327_18307 | -
(R)-3-(4-hydroxyphenyl)lactate:NAD+ 2-oxidoreductase | NAD + (R)-3-(4-Hydroxyphenyl)lactate <-> H+ + NADH + p-hydroxyphenylpyruvate | cytosol | 1.1.1.110, 1.1.1.222 | k141_327_17327_18307 | -
4-Hydroxyphenyllactate:NADP+ oxidoreductase | NADP + HPL <-> H+ + NADPH + p-hydroxyphenylpyruvate | cytosol | 1.1.1.110, 1.1.1.222 | k141_327_17327_18307 | -
(R)-3-(4-hydroxyphenyl)lactate:NADP+ 2-oxidoreductase | NADP + (R)-3-(4-Hydroxyphenyl)lactate <-> H+ + NADPH + p-hydroxyphenylpyruvate | cytosol | 1.1.1.110, 1.1.1.222 | k141_327_17327_18307 | -

Subsystem: Dummy subsystem